Propanoate metabolism in an organism or community that the file does not name
Subsystem of 868 (emmaatlls/git_repository_emma), a genome-scale metabolic model of an organism or community that the file does not name. It holds 6 reactions and 3 genes.
The model file names no subsystems; reactions are grouped by the subsystem or pathway that their identifiers have in BiGG, VMH, KEGG or MetaCyc, so a group may be only a fragment of its pathway.

1. Acetoacetyl-CoA:acetate CoA-transferase (AACOAT), EC 6.2.1.16
   Acetoacetate + ATP + Coenzyme A -> Acetoacetyl-CoA + AMP + Diphosphate  (cytosol)
   Genes: NCJNGA_00432
   Rhea 16117, 16118; KEGG R01357; MetaNetX MNXR95136

2. Acetyl-CoA synthase (propionate) (ACS2), EC 6.2.1.17
   ATP + Coenzyme A + Propionate (n-C3:0) -> AMP + Propanoyl-CoA + Diphosphate  (cytosol)
   Genes: NCJNGA_00432 or NCJNGA_01608
   MetaNetX MNXR95222

3. PACPT_1
   Coenzyme A + Propionyladenylate <-> AMP + Propanoyl-CoA  (cytosol)
   Genes: NCJNGA_01608

4. PPNDH2
   Flavin adenine dinucleotide oxidized + Propanoyl-CoA <-> Flavin adenine dinucleotide reduced + Propenoyl-CoA  (cytosol)
   Genes: NCJNGA_00784

5. APAT_1
   ATP + Propionate (n-C3:0) <-> Propionyladenylate + Diphosphate  (cytosol)
   Genes: NCJNGA_01608

6. (S)-Methylmalonate semialdehyde:NAD+ oxidoreductase (CoA-propanoylating) (MMTSAO), EC 1.2.1.27
   Coenzyme A + (S)-Methylmalonate semialdehyde + Nicotinamide adenine dinucleotide -> CO2 + Nicotinamide adenine dinucleotide - reduced + Propanoyl-CoA  (cytosol)
   Genes: NCJNGA_00784
   Rhea 31047, 31048; KEGG R00935; MetaNetX MNXR101666

Genes: NCJNGA_00432, NCJNGA_01608, NCJNGA_00784